Corynebacterium_ureicelerivorans (opencobra/cobratoolbox): Starch and sucrose metabolism
Organism: Corynebacterium ureicelerivorans
8 reactions and 5 genes.

1. Amylomaltase (maltotriose), EC 2.4.1.25
   Maltose + maltotriose -> D-glucose + Maltotetraose  (cytosol)
   Genes: g.244935.CDS.1586

2. Amylomaltase (maltotetraose), EC 2.4.1.25
   Maltose + Maltotetraose -> D-glucose + maltopentaose  (cytosol)
   Genes: g.244935.CDS.1586

3. Amylomaltase (maltopentaose), EC 2.4.1.25
   Maltose + maltopentaose -> D-glucose + Maltohexaose  (cytosol)
   Genes: g.244935.CDS.1586

4. Amylomaltase (maltohexaose), EC 2.4.1.25
   Maltose + Maltohexaose -> D-glucose + maltoheptaose  (cytosol)
   Genes: g.244935.CDS.1586

5. glycogen phosphorylase
   Glycogen + phosphate -> D-Glucose 1-phosphate  (cytosol)
   Genes: g.244935.CDS.1145

6. 3 phospho D glyceroyl phosphate alpha D glucose 1 phosphate 6 phosphotransferase
   3-Phospho-D-glyceroyl phosphate + D-Glucose 1-phosphate <-> 3-Phospho-D-glycerate + Alpha-D-Glucose 1,6-bisphosphate  (cytosol)
   Genes: g.244935.CDS.1637

7. alpha,alpha-trehalose-phosphate synthase (UDP-forming), EC 2.4.1.15
   D-Glucose 6-phosphate + UDPglucose -> H+ + alpha,alpha-Trehalose 6-phosphate + UDP  (cytosol)
   Genes: g.244935.CDS.1036

8. trehalose-phosphatase, EC 3.1.3.12
   H2O + alpha,alpha-Trehalose 6-phosphate -> phosphate + Trehalose  (cytosol)
   Genes: g.244935.CDS.1695